One subsystem of iEZ481_Citrate-MOPS (JuBiotech/Supplement_to_Heinzel_et_al._MaxEnt_2024), a genome-scale metabolic model of an organism or community that the file does not name: 9 reactions and 9 genes.

1. metX
   accoa + hom-L => coa + achms  (cytoplasm)
   Genes: metX

2. metB
   cys-L + achms => h + ac + cyst-L  (cytoplasm)
   Genes: metB

3. aecD
   h2o + cyst-L <=> pyr + nh3 + hcys-L  (cytoplasm)
   Genes: metC

4. metH
   5mthf + hcys-L <=> thf + met-L  (cytoplasm)
   Genes: metH

5. metK
   atp + h2o + met-L => 2 h + pi + ppi + amet  (cytoplasm)
   Genes: metK

6. sahH
   h2o + ahcys <=> adn + hcys-L  (cytoplasm)
   Genes: ahcY

7. metY
   h2s + achms => h + ac + hcys-L  (cytoplasm)
   Genes: metY

8. metB_2
   achms + hcys => ac + hma  (cytoplasm)
   Genes: metB_2

9. aecD_2
   h2o + hma => nh3 + 2obut + hcys  (cytoplasm)
   Genes: aecD_2

Subsystem: Methionine Metabolism